One subsystem of Result_A_niger_iMA871 (ankueken/SCC), a genome-scale metabolic model of an organism or community that the file does not name: 11 reactions and 17 genes.

1. 3-hydroxy-3-methylglutaryl coenzyme A synthase
   H2O + Acetoacetyl-CoA + Acetyl-CoA <=> CoA + (S)-3-Hydroxy-3-methylglutaryl-CoA
   Genes: g55566 or g56215

2. 3-hydroxy-3-methylglutaryl-coenzyme A (HMG-CoA) reductase isozyme
   2 NADPH + (S)-3-Hydroxy-3-methylglutaryl-CoA <=> 2 NADP(+) + CoA + (R)-Mevalonate
   Genes: ((g213343 or g209439) or g188317) or g44946

3. Mevalonate kinase
   (R)-Mevalonate + ATP => (R)-5-Phosphomevalonate + ADP
   Genes: g213169

4. Phosphomevalonate kinase
   (R)-5-Phosphomevalonate + ATP => (R)-5-Diphosphomevalonate + ADP
   Genes: g211137

5. Diphosphomevalonate decarboxylase
   ATP + (R)-5-Diphosphomevalonate => CO2 + Isopentenyl diphosphate + Orthophosphate + ADP
   Genes: g203692

6. Farnesyl diphosphate synthetase (FPP synthetase)
   Geranyl diphosphate + Isopentenyl diphosphate => Pyrophosphate + trans,trans-Farnesyl diphosphate
   Genes: g125382 or g134931

7. Squalene synthase
   NADPH + 2 trans,trans-Farnesyl diphosphate => 2 Pyrophosphate + NADP(+) + Squalene
   Genes: g130900

8. Squalene monooxygenase
   NADPH + Oxygen + Squalene => H2O + (S)-2,3-Epoxysqualene + NADP(+)
   Genes: g213441

9. 2,3-oxidosqualene-lanosterol cyclase
   (S)-2,3-Epoxysqualene => Lanosterol
   Genes: g181224 or g189003

10. Prenyltransferase
   Isopentenyl diphosphate + Dimethylallyl diphosphate => Geranyl diphosphate + Pyrophosphate
   Genes: g38877

11. Isopentenyl diphosphate:dimethylallyl diphosphate isomerase (IPP isomerase)
   Isopentenyl diphosphate <=> Dimethylallyl diphosphate
   Genes: g52621

Subsystem: Biosynthesis of Lanosterol